Path2Models BMID000000142201: Fatty acid elongation
Organism: Thioflavicoccus mobilis 8321
2 reactions and 5 genes.
The model assigns no subsystems; reactions are grouped by the KEGG pathway of their KEGG reaction, so a group may be only a fragment of its pathway. Arrows are two-way because the pipeline did not curate directions.

1. butanoyl-CoA:acetyl-CoA C-butanoyltransferase (MNXR343_i), EC 2.3.1.155, 2.3.1.16, 2.3.1.9
   CoA + 3-oxohexanoyl-CoA <-> acetyl-CoA(4-) + butanoyl-CoA  (intracellular)
   Genes: Thimo_1642

2. Palmitoyl-CoA hydrolase (MNXR1988_i), EC 3.1.2.2, 3.1.2.22
   H2O + palmitoyl-CoA <-> H(+) + palmitate + CoA  (intracellular)
   Genes: Thimo_1598 or Thimo_1566 or Thimo_0427 or Thimo_2040